KBase model GCF_000008365.1: Amino sugar and nucleotide sugar metabolism
Organism: Mycoplasma mobile 163K
4 reactions and 1 gene.
The model file names no subsystems; reactions are grouped by the subsystem or pathway that their identifiers have in BiGG, VMH, KEGG or MetaCyc, so a group may be only a fragment of its pathway.

- UDP-N-acetylglucosamine <=> UDP-N-acetyl-D-galactosamine in the cytosol. UDP-N-acetyl-D-glucosamine 4-epimerase (EC 5.1.3.2, 5.1.3.7), encoded by MMOB_RS01045. KEGG R00418.
- UDP-N-acetylglucosamine + Phosphoenolpyruvate => Phosphate + UDP-N-acetylglucosamine enolpyruvate in the cytosol. Phosphoenolpyruvate:UDP-N-acetyl-D-glucosamine 1-carboxyvinyl-transferase (EC 2.5.1.7), no gene assigned. KEGG R00660.
- NADPH + H+ + UDP-N-acetylglucosamine enolpyruvate => NADP + UDP-MurNAc in the cytosol. UDP-N-acetylmuramate:NADP+ oxidoreductase (EC 1.1.1.158, 1.3.1.98), no gene assigned. KEGG R03192.
- Acetyl-CoA + D-Glucosamine1-phosphate => CoA + H+ + N-Acetyl-D-glucosamine1-phosphate in the cytosol. Acetyl-CoA:D-glucosamine-1-phosphate N-acetyltransferase (EC 2.3.1.157), no gene assigned. KEGG R05332.